Glutathione metabolism in Medicago truncatula
Subsystem of Medicago_truncatula_SEED_model (dengxiao01/model_contorl), a genome-scale metabolic model of Medicago truncatula. It holds 7 reactions and 4 genes.
The model file names no subsystems; reactions are grouped by the subsystem or pathway that their identifiers have in BiGG, VMH, KEGG or MetaCyc, so a group may be only a fragment of its pathway.

- NADP + 2 GSH <-> NADPH + H+ + Oxidized glutathione in the cytosol_0. glutathione:NADP+ oxidoreductase (EC 1.6.4.2, 1.8.1.7), encoded by Medtr1g070505.1.
- NADP + 2 GSH <-> NADPH + H+ + Oxidized glutathione in the stroma_0. glutathione:NADP+ oxidoreductase (EC 1.6.4.2, 1.8.1.7), encoded by Medtr1g070505.1.
- NADP + 2 GSH <-> NADPH + H+ + Oxidized glutathione in the mitochondria_0. glutathione:NADP+ oxidoreductase (EC 1.6.4.2, 1.8.1.7), encoded by Medtr1g070505.1.
- NADP + D-threo-Isocitric acid -> NADPH + CO2 + 2-Oxoglutarate in the cytosol_0. Isocitrate NADP plus oxidoreductase decarboxylating (EC 1.1.1.42), encoded by Medtr5g077070.1 or Medtr6g005470.1 or Medtr2g062840.1.
- NADP + D-threo-Isocitric acid -> NADPH + CO2 + 2-Oxoglutarate in the stroma_0. Isocitrate NADP plus oxidoreductase decarboxylating d0 (EC 1.1.1.42), encoded by Medtr5g077070.1 or Medtr6g005470.1 or Medtr2g062840.1.
- NADP + D-threo-Isocitric acid -> NADPH + CO2 + 2-Oxoglutarate in the mitochondria_0. Isocitrate NADP plus oxidoreductase decarboxylating m0 (EC 1.1.1.42), encoded by Medtr5g077070.1 or Medtr6g005470.1 or Medtr2g062840.1.
- NADP + D-threo-Isocitric acid -> NADPH + CO2 + 2-Oxoglutarate in the peroxisome_0. Isocitrate NADP plus oxidoreductase decarboxylating x0 (EC 1.1.1.42), encoded by Medtr5g077070.1 or Medtr6g005470.1 or Medtr2g062840.1.

Genes: Medtr1g070505.1, Medtr5g077070.1, Medtr6g005470.1, Medtr2g062840.1